A KEGG organism pathway
Organism: Dokdonia sp. MED134 (Prokaryotes > Bacteria > Bacteroidota > Dokdonia)
Genes are placed on KEGG's reference pathway by orthology. The organism may not use every step.

[Genes]
  MED134_16278: 16S ribosomal RNA [K01977]
  MED134_17370: 16S ribosomal RNA [K01977]
  MED134_17805: 16S ribosomal RNA [K01977]
  MED134_16274: 23S ribosomal RNA [K01980]
  MED134_17373: 23S ribosomal RNA [K01980]
  MED134_17806: 23S ribosomal RNA [K01980]
  MED134_16273: 5S ribosomal RNA [K01985]
  MED134_17375: 5S ribosomal RNA [K01985]
  MED134_17809: 5S ribosomal RNA [K01985]
  rpsA (MED134_02950): 30S ribosomal protein S1 [K02945]
  rpsB (MED134_00530): 30S ribosomal protein S2 [K02967]
  rpsC (MED134_12441): 30S ribosomal protein S3 [K02982]
  rpsD (MED134_12536): 30S ribosomal protein S4 [K02986]
  rpsE (MED134_12496): 30S ribosomal protein S5 [K02988]
  rpsF (MED134_05104): 30S ribosomal protein S6 [K02990]
  rpsG (MED134_12396): 30S ribosomal protein S7 [K02992]
  rpsH (MED134_12481): 30S ribosomal protein S8 [K02994]
  rpsI (MED134_00535): 30S ribosomal protein S9 [K02996]
  rpsJ (MED134_12406): 30S ribosomal protein S10 [K02946]
  rpsK (MED134_12531): 30S ribosomal protein S11 [K02948]
  rpsL (MED134_12391): 30S ribosomal protein S12 [K02950]
  rpsM (MED134_12526): 30S ribosomal protein S13 [K02952]
  rpsN (MED134_12476): 30S ribosomal protein S14 [K02954]
  rpsO (MED134_01655): 30S ribosomal protein S15 [K02956]
  rpsP (MED134_07661): 30S ribosomal protein S16 [K02959]
  rpsQ (MED134_12456): 30S ribosomal protein S17 [K02961]
  rpsR (MED134_05109): 30S ribosomal protein S18 [K02963]
  rpsS (MED134_12431): 30S ribosomal protein S19 [K02965]
  rpsT (MED134_14151): 30S ribosomal protein S20 [K02968]
  rpsU (MED134_02370): 30S ribosomal protein S21 [K02970]
  MED134_13161: hypothetical protein [K19033]
  rplA (MED134_02405): 50S ribosomal protein L1 [K02863]
  rplB (MED134_12426): 50S ribosomal protein L2 [K02886]
  rplC (MED134_12411): 50S ribosomal protein L3 [K02906]
  rplD (MED134_12416): 50S ribosomal protein L4 [K02926]
  rplE (MED134_12471): 50S ribosomal protein L5 [K02931]
  rplF (MED134_12486): 50S ribosomal protein L6 [K02933]
  rplI (MED134_05114): 50S ribosomal protein L9 [K02939]
  rplJ (MED134_02410): 50S ribosomal protein L10 [K02864]
  rplK (MED134_02400): 50S ribosomal protein L11 [K02867]
  rplL (MED134_02415): 50S ribosomal protein L7/L12 [K02935]
  rplM (MED134_00540): 50S ribosomal protein L13 [K02871]
  rplN (MED134_12461): 50S ribosomal protein L14 [K02874]
  rplO (MED134_12506): 50S ribosomal protein L15 [K02876]
  rplP (MED134_12446): 50S ribosomal protein L16 [K02878]
  rplQ (MED134_12546): 50S ribosomal protein L17 [K02879]
  rplR (MED134_12491): 50S ribosomal protein L18 [K02881]
  rplS (MED134_14146): 50S ribosomal protein L19 [K02884]
  rplT (MED134_00995): 50S ribosomal protein L20 [K02887]
  rplU (MED134_01280): 50S ribosomal protein L21 [K02888]
  rplV (MED134_12436): 50S ribosomal protein L22 [K02890]
  rplW (MED134_12421): 50S ribosomal protein L23 [K02892]
  rplX (MED134_12466): 50S ribosomal protein L24 [K02895]
  rplY (MED134_08401): 50S ribosomal protein L25, Ctc-form [K02897]
  rpmA (MED134_01285): 50S ribosomal protein L27 [K02899]
  rpmB (MED134_02245): 50S ribosomal protein L28 [K02902]
  rpmC (MED134_12451): 50S ribosomal protein L29 [K02904]
  rpmD (MED134_12501): 50S ribosomal protein L30 [K02907]
  rpmE (MED134_03869): 50S ribosomal protein L31 [K02909]
  rpmF (MED134_00640): 50S ribosomal protein L32 [K02911]
  rpmG (MED134_02250): 50S ribosomal protein L33 [K02913]
  rpmH (MED134_04064): 50S ribosomal protein L34 [K02914]
  rpmI (MED134_01000): 50S ribosomal protein L35 [K02916]

The pathway described above: Ribosome - Dokdonia sp. MED134
KEGG pathway dok03010
Class: Genetic Information Processing > Translation
